blankName (saracardoso/Metabolic_Models): Androgen metabolism
Organism: Homo sapiens
29 reactions and 23 genes.

reaction | equation | compartment | EC | gene rule | PMID
MAR01945 | H+ + NADPH + O2 + pregnenolone -> 17alpha-hydroxypregnenolone + H2O + NADP+ | endoplasmic reticulum | 1.14.99.9 | CYP17A1 | - Closed in the default model.
MAR01960 | 17alpha-hydroxypregnenolone + NADPH + O2 -> acetate + dehydroepiandrosterone + H2O + NADP+ | endoplasmic reticulum | 1.14.99.- | CYP17A1 or BCO2 | 7578007, 10049998, 7578007, 10049998 Closed in the default model.
MAR01968 | dehydroepiandrosterone + NAD+ -> 5-androstene-3,17-dione + H+ + NADH | endoplasmic reticulum | 1.1.1.145 | HSD3B1 or HSD3B2 | - Closed in the default model.
MAR01971 | 5-androstene-3,17-dione + H+ + NAD+ -> 4-androstene-3,17-dione + NADH | endoplasmic reticulum | 5.3.3.1 | HSD3B1 or HSD3B2 | 2243100, 9536209 Closed in the default model.
MAR01974 | 4-androstene-3,17-dione + H+ + NADPH -> NADP+ + testosterone | endoplasmic reticulum | 1.1.1.62, 1.1.1.64 | HSD17B6 or HSD17B2 or HSD17B1 or HSD17B3 or HSD17B7 or HSD17B12 or AKR1C3 or HSD17B11 or HSD17B8 | 10049998 Closed in the default model.
MAR01977 | H+ + NADPH + testosterone -> 5-alpha-dihydrotestosterone + NADP+ | endoplasmic reticulum | 1.3.1.22 | SRD5A3 or SRD5A1 or SRD5A2 | 2339109, 1944596, 9208814, 17986282, 9536209 Closed in the default model.
MAR02015 | 4-androstene-3,17-dione + H+ + NADPH <-> 5alpha-androstane-3,17-dione + NADP+ | endoplasmic reticulum | 1.3.1.22 | SRD5A3 or SRD5A1 or SRD5A2 | -
MAR02017 | 5alpha-androstane-3,17-dione + H+ + NADH -> androsterone + NAD+ | endoplasmic reticulum | 1.1.1.209, 1.1.1.213, 1.1.1.50 | AKR1C2 or AKR1C1 or AKR1C3 or AKR1C4 | - Closed in the default model.
MAR02019 | 5alpha-androstane-3,17-dione + H+ + NADPH -> androsterone + NADP+ | endoplasmic reticulum | 1.1.1.209, 1.1.1.213, 1.1.1.50 | AKR1C2 or AKR1C1 or AKR1C3 or AKR1C4 | - Closed in the default model.
MAR02020 | androsterone sulfate + H2O <-> androsterone + H+ + sulfate | cytosol | 3.1.6.2 | STS | 2969800
MAR02025 | 5-alpha-dihydrotestosterone + H+ + sulfate -> 5alpha-dihydrotestosterone-sulfate + H2O | cytosol | 3.1.6.2 | STS | 11886493 Closed in the default model.
MAR01944 | H+ + NADPH + O2 + pregnenolone -> 17alpha-hydroxypregnenolone + H2O + NADP+ | cytosol | 1.14.99.9 | CYP17A1 | 10406467
MAR01958 | 17alpha-hydroxypregnenolone + 2 H+ + 2 NADPH + O2 -> acetaldehyde + dehydroepiandrosterone + 2 H2O + 2 NADP+ | cytosol | 4.1.2.30 | CYP17A1 | 10406467, 9536209 Closed in the default model.
MAR01967 | dehydroepiandrosterone + NAD+ -> 5-androstene-3,17-dione + H+ + NADH | cytosol | 1.1.1.145 | HSD3B1 or HSD3B2 | - Closed in the default model.
MAR01970 | 5-androstene-3,17-dione + H+ + NAD+ -> 4-androstene-3,17-dione + NADH | cytosol | 5.3.3.1 | HSD3B1 or HSD3B2 | 2243100, 9536209 Closed in the default model.
MAR01973 | 4-androstene-3,17-dione + H+ + NADPH -> NADP+ + testosterone | cytosol | 1.1.1.62, 1.1.1.64 | HSD17B6 or HSD17B2 or HSD17B1 or HSD17B3 or HSD17B7 or HSD17B12 or AKR1C3 or HSD17B11 or HSD17B8 | 2197970, 8547185, 8075637, 9536209, 10049998 Closed in the default model.
MAR01976 | H+ + NADPH + testosterone -> 5-alpha-dihydrotestosterone + NADP+ | cytosol | 1.3.1.22 | SRD5A3 or SRD5A1 or SRD5A2 | 2339109, 1944596, 9208814, 17986282, 9536209 Closed in the default model.
MAR01978 | 5-alpha-dihydrotestosterone + H+ + NADPH <-> 5alpha-androstane-3alpha,17beta-diol + NADP+ | cytosol | 1.1.1.50 | AKR1C4 | 11134149, 10487690
MAR02014 | 4-androstene-3,17-dione + H+ + NADPH <-> 5alpha-androstane-3,17-dione + NADP+ | cytosol | 1.3.1.3, 1.3.99.6 | AKR1D1 | -
MAR02016 | 5alpha-androstane-3,17-dione + H+ + NADH -> androsterone + NAD+ | cytosol | 1.1.1.209, 1.1.1.213, 1.1.1.50 | AKR1C2 or AKR1C1 or AKR1C3 or AKR1C4 | - Closed in the default model.
MAR02018 | 5alpha-androstane-3,17-dione + H+ + NADPH -> androsterone + NADP+ | cytosol | 1.1.1.209, 1.1.1.213, 1.1.1.50 | AKR1C2 or AKR1C1 or AKR1C3 or AKR1C4 | - Closed in the default model.
MAR01969 | dehydroepiandrosterone + PAPS -> dehydroepiandrosterone sulfate + H+ + PAP | cytosol | 2.8.2.4 | SULT1E1 | 7589785, 10049998
MAR01959 | 17alpha-hydroxypregnenolone + NADPH + O2 -> acetate + dehydroepiandrosterone + H2O + NADP+ | cytosol | 1.14.99.- | CYP17A1 or BCO2 | 7578007, 10049998, 7578007, 10049998
MAR01962 | 17alpha-hydroxypregnenolone + PAPS -> 17alpha-hydroxypregnenolone sulfate + H+ + PAP | cytosol | 2.8.2.2 | SULT2B1 | 1606923, 10049998
MAR01963 | 17alpha-hydroxypregnenolone sulfate + H2O -> 17alpha-hydroxypregnenolone + H+ + sulfate | cytosol | 3.1.6.2 | STS | 1606923, 10049998 Closed in the default model.
MAR01982 | 17alpha-hydroxypregnenolone + NAD+ -> H+ + NADH + pregn-5-ene-3,20-dione-17-ol | cytosol | 1.1.1.145 | HSD3B1 or HSD3B2 | 2243100, 2770297, 1944309, 12832414 Closed in the default model.
MAR01983 | pregn-5-ene-3,20-dione-17-ol -> 17alpha-hydroxyprogesterone | cytosol | 5.3.3.1 | HSD3B1 or HSD3B2 | 2243100 Closed in the default model.
MAR01952 | PAPS + pregnenolone -> H+ + PAP + pregnenolone sulfate | cytosol | 2.8.2.2 | SULT2B1 | -
MAR01953 | H2O + pregnenolone sulfate -> H+ + pregnenolone + sulfate | cytosol | 3.1.6.2 | STS | 10049998, 1606923 Closed in the default model.

Genes: CYP17A1, SULT2B1, STS, BCO2, HSD3B1, HSD3B2, SULT1E1, HSD17B6, HSD17B2, HSD17B1, HSD17B3, HSD17B7, HSD17B12, AKR1C3, HSD17B11, HSD17B8, SRD5A3, SRD5A1, SRD5A2, AKR1C4, AKR1D1, AKR1C2, AKR1C1